Valine, leucine, and isoleucine metabolism in an organism or community that the file does not name
Subsystem of lane122s000605_bin.2.o (franciscozorrilla/soil_auxo), a genome-scale metabolic model of an organism or community that the file does not name. It holds 19 reactions and 16 genes.
The model file names no subsystems; reactions are grouped by the subsystem or pathway that their identifiers have in BiGG, VMH, KEGG or MetaCyc, so a group may be only a fragment of its pathway.

- (S)-3-Hydroxyisobutyryl-CoA + H2O → 3-Hydroxy-2-methylpropanoate + CoA + H+ in the cytosol. 3-hydroxyisobutyryl-CoA hydrolase (EC 3.1.2.4), no gene assigned. MetaNetX MNXR137943.
- H+ + 2 Pyruvate → (S)-2-Acetolactate + CO2 in the cytosol. Acetolactate synthase (EC 2.2.1.6), encoded by k141_104097_flag_1_multi_7_0000_len_5075_3 or k141_170071_flag_1_multi_4_0000_len_2825_3 or k141_350814_flag_1_multi_6_0000_len_6636_1 or k141_358341_flag_1_multi_5_0000_len_4158_1 or k141_358341_flag_1_multi_5_0000_len_4158_2 or k141_495443_flag_1_multi_5_3817_len_4833_5 or (k141_104097_flag_1_multi_7_0000_len_5075_3 and k141_170071_flag_1_multi_4_0000_len_2825_3) or (k141_104097_flag_1_multi_7_0000_len_5075_3 and k141_495443_flag_1_multi_5_3817_len_4833_5). Rhea 25249, 25250; KEGG R00226; MetaNetX MNXR95271.
- (R)-2,3-Dihydroxy-3-methylbutanoate + NADP+ ⇌ (S)-2-Acetolactate + H+ + NADPH in the cytosol. Ketol-acid reductoisomerase (2,3-dihydroxy-3-methylbutanoate) (EC 1.1.1.383, 1.1.1.86), no gene assigned. Rhea 22068, 22069; KEGG R04439; MetaNetX MNXR97523.
- 2 Isobutyryl-CoA + O2 → 2 2-Methylprop-2-enoyl-CoA + 2 H2O in the cytosol. Acyl CoA dehydrogenase  isobutyryl CoA (EC 1.3.99.2), encoded by k141_382342_flag_1_multi_5_9444_len_9681_3. MetaNetX MNXR95362.
- (R)-2,3-Dihydroxy-3-methylbutanoate → 3-Methyl-2-oxobutanoate + H2O in the cytosol. Dihydroxy-acid dehydratase (2,3-dihydroxy-3-methylbutanoate) (EC 4.2.1.9), encoded by k141_105231_flag_1_multi_6_0000_len_10005_7. Rhea 24809, 24810; KEGG R04441; MetaNetX MNXR97358.
- 3-Methyl-2-oxobutanoate + Acetyl-CoA + H2O → 3-Carboxy-3-hydroxy-4-methylpentanoate + CoA + H+ in the cytosol. 2-isopropylmalate synthase (EC 2.3.3.13), encoded by k141_168573_flag_1_multi_7_0000_len_9506_5 or k141_230063_flag_1_multi_6_0000_len_3139_2. Rhea 21524, 21525; KEGG R01213; MetaNetX MNXR100879.
- 2-Isopropylmaleate + H2O ⇌ 3-Carboxy-3-hydroxy-4-methylpentanoate in the cytosol. 2-isopropylmalate hydratase (EC 4.2.1.33), no gene assigned. Rhea 16293, 16294; KEGG R03968; MetaNetX MNXR100826.
- 2-Oxoglutarate + L-Valine ⇌ 3-Methyl-2-oxobutanoate + L-Glutamate in the cytosol. Valine transaminase (EC 2.6.1.42, 2.6.1.6), encoded by k141_117702_flag_1_multi_6_0000_len_4309_2. Rhea 24813, 24814; KEGG R01214; MetaNetX MNXR96230.
- 2-Oxoglutarate + L-Isoleucine ⇌ (S)-3-Methyl-2-oxopentanoate + L-Glutamate in the cytosol. Isoleucine transaminase (EC 2.6.1.42), encoded by k141_117702_flag_1_multi_6_0000_len_4309_2. Rhea 24801, 24802; KEGG R02199; MetaNetX MNXR96228.
- 2-Oxoglutarate + L-Leucine ⇌ 4-Methyl-2-oxopentanoate + L-Glutamate in the cytosol. Leucine transaminase (EC 2.6.1.42, 2.6.1.6, 2.6.1.67), encoded by k141_117702_flag_1_multi_6_0000_len_4309_2. Rhea 18321, 18322; KEGG R01090; MetaNetX MNXR96229.
- 3-Carboxy-2-hydroxy-4-methylpentanoate + NAD+ → 3-Carboxy-4-methyl-2-oxopentanoate + H+ + NADH in the cytosol. 3-isopropylmalate dehydrogenase (EC 1.1.1.85), encoded by k141_200278_flag_1_multi_5_0000_len_24451_11. Rhea 10892, 10893; KEGG R04426; MetaNetX MNXR100878.
- 3-Carboxy-4-methyl-2-oxopentanoate + H+ → 4-Methyl-2-oxopentanoate + CO2 in the cytosol. 2-Oxo-4-methyl-3-carboxypentanoate decarboxylation (EC 1.1.1.85), encoded by k141_200278_flag_1_multi_5_0000_len_24451_11 (can also be spontaneous). Rhea 25078, 25079; KEGG R01652; MetaNetX MNXR102180.
- 3-Carboxy-2-hydroxy-4-methylpentanoate ⇌ 2-Isopropylmaleate + H2O in the cytosol. 3-isopropylmalate dehydratase (EC 4.2.1.33), no gene assigned. Rhea 10676, 10677; KEGG R04001; MetaNetX MNXR100827.
- 2-Methyl-3-oxopropanoate + CoA + NAD+ → CO2 + NADH + Propanoyl-CoA in the cytosol. Methylmalonate semialdehyde dehydrogenase (EC 1.2.1.27), encoded by k141_138387_flag_1_multi_4_0000_len_1860_2. KEGG R00922; MetaNetX MNXR101662.
- L-Threonine → 2-Oxobutanoate + Ammonium in the cytosol. L-threonine deaminase (EC 4.3.1.19), encoded by k141_200278_flag_1_multi_5_0000_len_24451_14 or k141_274679_flag_1_multi_6_0000_len_4013_2 or k141_522857_flag_1_multi_7_0000_len_6312_5. Rhea 22108, 22109; KEGG R00996; MetaNetX MNXR104714.
- 2-Oxobutanoate + H+ + Pyruvate → (S)-2-Aceto-2-hydroxybutanoate + CO2 in the cytosol. 2-aceto-2-hydroxybutanoate synthase (EC 2.2.1.6), encoded by k141_104097_flag_1_multi_7_0000_len_5075_3 or k141_170071_flag_1_multi_4_0000_len_2825_3 or k141_350814_flag_1_multi_6_0000_len_6636_1 or k141_358341_flag_1_multi_5_0000_len_4158_1 or k141_358341_flag_1_multi_5_0000_len_4158_2 or k141_495443_flag_1_multi_5_3817_len_4833_5 or (k141_104097_flag_1_multi_7_0000_len_5075_3 and k141_170071_flag_1_multi_4_0000_len_2825_3) or (k141_104097_flag_1_multi_7_0000_len_5075_3 and k141_495443_flag_1_multi_5_3817_len_4833_5). Rhea 27654, 27655; KEGG R08648; MetaNetX MNXR95260.
- (S)-2-Aceto-2-hydroxybutanoate + H+ + NADPH ⇌ (R)-2,3-Dihydroxy-3-methylpentanoate + NADP+ in the cytosol. Ketol-acid reductoisomerase (2-Acetolactate) (EC 1.1.1.86), no gene assigned. Rhea 13493, 13494; MetaNetX MNXR100902.
- (R)-2,3-Dihydroxy-3-methylpentanoate → (S)-3-Methyl-2-oxopentanoate + H2O in the cytosol. Dihydroxy-acid dehydratase (2,3-dihydroxy-3-methylpentanoate) (EC 4.2.1.9), encoded by k141_105231_flag_1_multi_6_0000_len_10005_7. Rhea 27694, 27695; KEGG R05070; MetaNetX MNXR97359.
- 2-Oxobutanoate + Hydroxy ethyl Thiamin diphosphate → (S)-2-Aceto-2-hydroxybutanoate + Thiamine diphosphate in the cytosol. Isoleucine biosynthesi step i, encoded by k141_104097_flag_1_multi_7_0000_len_5075_3. MetaNetX MNXR105294.